Prevotella copri CB7, DSM 18205 (cgj-tang/MAMBO_MCMC_run): Purine and Pyrimidine Biosynthesis
Organism: Segatella copri DSM 18205
22 reactions and 52 genes.
The model file names no subsystems; reactions are grouped by the subsystem or pathway that their identifiers have in BiGG, VMH, KEGG or MetaCyc, so a group may be only a fragment of its pathway.

1. adenylosuccinate synthase (ADSS), EC 6.3.4.4
   L-aspartate(1-) + GTP + IMP → N6-(1,2-Dicarboxyethyl)-AMP + GDP + 2 H+ + phosphate  (cytosol)
   Genes: 537011.5.peg.193 [g77] or 537011.5.peg.4758 [g78]

2. adenylsuccinate lyase (ADSL1r), EC 4.3.2.2
   N6-(1,2-Dicarboxyethyl)-AMP ⇌ AMP + Fumarate  (cytosol)
   Genes: 537011.5.peg.4479 [g75] or 537011.5.peg.698 [g76]

3. adenylosuccinate lyase (ADSL2r), EC 4.3.2.2
   (S)-2-[5-Amino-1-(5-phospho-D-ribosyl)imidazole-4-carboxamido]succinate ⇌ 5-Amino-1-(5-Phospho-D-ribosyl)imidazole-4-carboxamide + Fumarate  (cytosol)
   Genes: 537011.5.peg.4479 [g75] or 537011.5.peg.698 [g76]

4. phosphoribosylaminoimidazolecarboxamide formyltransferase (AICART), EC 2.1.2.3
   10-Formyltetrahydrofolate + 5-Amino-1-(5-Phospho-D-ribosyl)imidazole-4-carboxamide ⇌ 5-Formamido-1-(5-phospho-D-ribosyl)imidazole-4-carboxamide + 5,6,7,8-Tetrahydrofolate  (cytosol)
   Genes: 537011.5.peg.1700 [g93] or 537011.5.peg.4093 [g94] or 537011.5.peg.4850 [g95] or 537011.5.peg.583 [g96]

5. IMP cyclohydrolase (IMPC), EC 3.5.4.10
   H2O + IMP ⇌ 5-Formamido-1-(5-phospho-D-ribosyl)imidazole-4-carboxamide  (cytosol)
   Genes: 537011.5.peg.4093 [g94] or 537011.5.peg.583 [g96]

6. Fumarate dependent DHORD (DHORDfum), EC 1.3.98.1
   (S)-dihydroorotate + Fumarate → Orotate + Succinate  (cytosol)

7. aspartate carbamoyltransferase (ASPCT), EC 2.1.3.2
   L-aspartate(1-) + Carbamoyl phosphate → N-Carbamoyl-L-aspartate + H+ + phosphate  (cytosol)
   Genes: 537011.5.peg.1021 [g160] or 537011.5.peg.3346 [g161]

8. dihydroorotase (DHORTS), EC 3.5.2.3
   (S)-dihydroorotate + H2O ⇌ N-Carbamoyl-L-aspartate + H+  (cytosol)
   Genes: 537011.5.peg.3571 [g312] or 537011.5.peg.72 [g313]

9. CTP synthase (glutamine) (CTPS2), EC 6.3.4.2
   ATP + L-glutamine + H2O + UTP → ADP + CTP + L-glutamate(1-) + 2 H+ + phosphate  (cytosol)
   Genes: 537011.5.peg.1152 [g243] or 537011.5.peg.3383 [g244]

10. dihydoorotic acid dehydrogenase (quinone8) (DHORD2), EC 1.3.5.2
   (S)-dihydroorotate + Ubiquinone-8 → Orotate + Ubiquinol-8  (cytosol)
   Genes: (0000000.0.peg.1291 [g304] and 0000000.0.peg.1292 [g305]) or (0000000.0.peg.3656 [g306] and 0000000.0.peg.3657 [g307])

11. dihydroorotic acid (menaquinone-8) (DHORD5), EC 1.3.5.2
   (S)-dihydroorotate + Menaquinone 8 → Menaquinol 8 + Orotate  (cytosol)
   Genes: (537011.5.peg.1291 [g308] and 537011.5.peg.1292 [g309]) or (537011.5.peg.3656 [g310] and 537011.5.peg.3657 [g311])

12. (S)-Dihydroorotateoxygen oxidoreductase (DHORDi), EC 1.3.3.1
   (S)-dihydroorotate + O2 → Hydrogen peroxide + Orotate  (cytosol)
   Genes: (0000000.0.peg.1291 [g304] and 0000000.0.peg.1292 [g305]) or (0000000.0.peg.3656 [g306] and 0000000.0.peg.3657 [g307])

13. GAR transformylase-T (GART), EC 2.1.2.-
   ATP + Formate + N1-(5-Phospho-D-ribosyl)glycinamide → ADP + N2-Formyl-N1-(5-phospho-D-ribosyl)glycinamide + H+ + phosphate  (cytosol)
   Genes: 0000000.0.peg.264 [g428] or 0000000.0.peg.3993 [g429]

14. phosphoribosylformylglycinamidine synthase (PRFGS), EC 1.1.1.21
   ATP + N2-Formyl-N1-(5-phospho-D-ribosyl)glycinamide + L-glutamine + H2O → ADP + 2-(Formamido)-N1-(5-phospho-D-ribosyl)acetamidine + L-glutamate(1-) + H+ + phosphate  (cytosol)
   Genes: 537011.5.peg.1878 [g778] or 537011.5.peg.4631 [g779]

15. phosphoribosylaminoimidazole synthase (PRAIS), EC 6.3.3.1
   ATP + 2-(Formamido)-N1-(5-phospho-D-ribosyl)acetamidine → ADP + 5-amino-1-(5-phospho-D-ribosyl)imidazole + 2 H+ + phosphate  (cytosol)
   Genes: 537011.5.peg.3557 [g772] or 537011.5.peg.58 [g773]

16. glutamine phosphoribosyldiphosphate amidotransferase (GLUPRT), EC 2.4.2.14
   L-glutamine + H2O + 5-Phospho-alpha-D-ribose 1-diphosphate → L-glutamate(1-) + Diphosphate + 5-Phospho-beta-D-ribosylamine  (cytosol)
   Genes: 537011.5.peg.1377 [g456] or 537011.5.peg.2432 [g457] or 537011.5.peg.3306 [g458] or 537011.5.peg.3713 [g459]

17. IMP dehydrogenase (IMPD), EC 1.1.1.205
   H2O + IMP + NAD+ → H+ + NADH + Xanthosine 5'-phosphate  (cytosol)
   Genes: 537011.5.peg.4486 [g535] or 537011.5.peg.706 [g536]

18. GMP synthase (GMPS2), EC 6.3.5.2
   ATP + L-glutamine + H2O + Xanthosine 5'-phosphate → AMP + L-glutamate(1-) + GMP + 2 H+ + Diphosphate  (cytosol)
   Genes: 537011.5.peg.2732 [g477] or 537011.5.peg.416 [g478]

19. guanylate kinase (GMPdATP) (GK2), EC 2.7.4.8
   dATP + GMP ⇌ dADP + GDP  (cytosol)
   Genes: 0000000.0.peg.1640 [g286] or 0000000.0.peg.4173 [g287]

20. orotidine-5'-phosphate decarboxylase (OMPDC), EC 4.1.1.23
   H+ + Orotidine 5'-phosphate → CO2 + UMP  (cytosol)
   Genes: 537011.5.peg.3555 [g683] or 537011.5.peg.56 [g684]

21. phosphoribosylaminoimidazolesuccinocarboxamide synthase (PRASCSi), EC 6.3.2.6
   5-amino-1-(5-phospho-D-ribosyl)imidazole-4-carboxylate + L-aspartate(1-) + ATP → (S)-2-[5-Amino-1-(5-phospho-D-ribosyl)imidazole-4-carboxamido]succinate + ADP + H+ + phosphate  (cytosol)
   Genes: 537011.5.peg.3560 [g776] or 537011.5.peg.61 [g777]

22. yUMP synthetase (YUMPS), EC 4.2.1.70
   alpha-D-Ribose 5-phosphate + uracil ⇌ H2O + Pseudouridine 5-phosphate  (cytosol)
   Genes: (0000000.0.peg.1590 [g965] and 0000000.0.peg.2222 [g966] and 0000000.0.peg.2527 [g967] and 0000000.0.peg.350 [g968] and 0000000.0.peg.4478 [g969] and 0000000.0.peg.5107 [g970]) or (0000000.0.peg.1590 [g965] and 0000000.0.peg.2222 [g966] and 0000000.0.peg.697 [g971]) or (0000000.0.peg.1590 [g965] and 0000000.0.peg.3824 [g972] and 0000000.0.peg.4478 [g969]) or (0000000.0.peg.1590 [g965] and 0000000.0.peg.3824 [g972] and 0000000.0.peg.697 [g971]) or (0000000.0.peg.2222 [g966] and 0000000.0.peg.4224 [g973] and 0000000.0.peg.4478 [g969]) or (0000000.0.peg.2222 [g966] and 0000000.0.peg.4224 [g973] and 0000000.0.peg.697 [g971]) or (0000000.0.peg.3147 [g974] and 0000000.0.peg.350 [g968]) or (0000000.0.peg.3147 [g974] and 0000000.0.peg.5107 [g970]) or (0000000.0.peg.3824 [g972] and 0000000.0.peg.4224 [g973] and 0000000.0.peg.4478 [g969]) or (0000000.0.peg.3824 [g972] and 0000000.0.peg.4224 [g973] and 0000000.0.peg.697 [g971])